The Consensus Genome-Scale Metabolic Model of Yeast (hongzhonglu/digital_cell_course): Sphingolipid metabolism
Organism: Saccharomyces cerevisiae S288C
15 reactions and 7 genes.

- 3-ketosphinganine + H+ + NADPH => NADP(+) + sphinganine in the endoplasmic reticulum. 3-dehydrosphinganine reductase (EC 1.1.1.102), encoded by TSC10 [YBR265W]. PMID 18296751, 9804843. KEGG R02978; MetaNetX MNXR94866. model.S(602,36) curated (PR #222)
- lignoceric acid + sphinganine <=> ceramide-1 (C24) + H2O in the endoplasmic reticulum. dihydroceramidase (EC 3.5.1.-), encoded by YDC1 [YPL087W]. PMID 10900202, 18296751. MetaNetX MNXR126695. model.S(611,297) curated (PR #222)
- ceramide-1 (C24) + H+ + NADPH + oxygen => ceramide-2' (C24) + H2O + NADP(+) in the endoplasmic reticulum. ceramide-1 hydroxylase (24C) (EC 1.-.-.-), encoded by SCS7 [YMR272C]. PMID 18296751, 9368039. MetaNetX MNXR126668.
- cerotic acid + sphinganine <=> ceramide-1 (C26) + H2O in the endoplasmic reticulum. dihydroceramidase (EC 3.5.1.-), encoded by YDC1 [YPL087W]. PMID 10900202, 18296751. model.S(611,298) curated (PR #222)
- ceramide-1 (C26) + H+ + NADPH + oxygen => ceramide-2' (C26) + H2O + NADP(+) in the endoplasmic reticulum. ceramide-1 hydroxylase (26C) (EC 1.-.-.-), encoded by SCS7 [YMR272C]. PMID 18296751, 9368039. MetaNetX MNXR126662.
- ATP + sphinganine => ADP + H+ + sphinganine 1-phosphate in the endoplasmic reticulum. sphingolipid long chain base kinase (sphinganine) (EC 2.7.1.91), encoded by LCB5 [YLR260W] or LCB4 [YOR171C]. PMID 18296751, 9677363. KEGG R02976; MetaNetX MNXR104439.
- H2O + sphinganine 1-phosphate => phosphate + sphinganine in the endoplasmic reticulum. sphingoid base-phosphate phosphatase (sphinganine 1-phosphatase) (EC 3.1.3.-), encoded by LCB3 [YJL134W] or YSR3 [YKR053C]. PMID 18296751, 9353337, 9419344. KEGG R06520; MetaNetX MNXR104280.
- ceramide-2 (C24) + H+ + NADPH + oxygen => ceramide-3 (C24) + H2O + NADP(+) in the endoplasmic reticulum. ceramide-3 synthase (24C) (EC 1.-.-.-), encoded by SCS7 [YMR272C]. PMID 18296751, 9368039. MetaNetX MNXR126670.
- ceramide-3 (C24) + H+ + NADPH + oxygen => ceramide-4 (C24) + H2O + NADP(+) in the endoplasmic reticulum. ceramide-4 synthase (24C) (EC 1.-.-.-), encoded by SCS7 [YMR272C]. PMID 18296751, 9368039. MetaNetX MNXR126672.
- ceramide-2 (C26) + H+ + NADPH + oxygen => ceramide-3 (C26) + H2O + NADP(+) in the endoplasmic reticulum. ceramide-3 synthase (26C) (EC 1.-.-.-), encoded by SCS7 [YMR272C]. PMID 18296751, 9368039. MetaNetX MNXR126669.
- ceramide-3 (C26) + H+ + NADPH + oxygen => ceramide-4 (C26) + H2O + NADP(+) in the endoplasmic reticulum. ceramide-4 synthase (26C) (EC 1.-.-.-), encoded by SCS7 [YMR272C]. PMID 18296751, 9368039. MetaNetX MNXR126671.
- ceramide-2 (C24) + H2O => lignoceric acid + phytosphingosine in the endoplasmic reticulum. dihydroceramidase (EC 3.5.1.-), encoded by YDC1 [YPL087W]. PMID 10900202, 18296751. MetaNetX MNXR126696. model.S(611,299) curated (PR #222)
- ATP + phytosphingosine => ADP + H+ + phytosphingosine 1-phosphate in the endoplasmic reticulum. sphingolipid long chain base kinase (phytosphingosine) (EC 2.7.1.91), encoded by LCB5 [YLR260W] or LCB4 [YOR171C]. PMID 18296751, 9677363. MetaNetX MNXR104440.
- H2O + phytosphingosine 1-phosphate => phosphate + phytosphingosine in the endoplasmic reticulum. sphingoid base-phosphate phosphatase (phytosphingosine 1-phosphate) (EC 3.1.3.-), encoded by LCB3 [YJL134W] or YSR3 [YKR053C]. PMID 18296751, 9353337, 9419344. MetaNetX MNXR104281.
- ceramide-2 (C26) + H2O => cerotic acid + phytosphingosine in the endoplasmic reticulum. dihydroceramidase (EC 3.5.1.-), encoded by YDC1 [YPL087W]. PMID 10900202, 18296751. MetaNetX MNXR126694. model.S(611,300) curated (PR #222)